mh1_transposed_filled_constrained (YahyaFarooqi/AntiGEM): Amino acids and related molecules
Organism: Bacillus subtilis subsp. subtilis str. 168
9 reactions and 10 genes.
The model file names no subsystems; reactions are grouped by the subsystem or pathway that their identifiers have in BiGG, VMH, KEGG or MetaCyc, so a group may be only a fragment of its pathway.

1. Tetrahydrodipicolinate acetyltransferase (APATi), EC 2.3.1.-, 2.3.1.89
   Acetyl-CoA + H2O + 2,3,4,5-Tetrahydrodipicolinate -> N Acetyl L 2 amino 6 oxopimelate + Coenzyme A  (cytosol)
   Genes: dapH

2. Acetyl L L diaminopimelate aminotransferase (APTA1i)
   N Acetyl L 2 amino 6 oxopimelate + L-Glutamate -> N6 Acetyl LL 2 6 diaminopimelate + 2-Oxoglutarate  (cytosol)
   Genes: dapX

3. N6 acetyl LL 2 6 diaminoheptanedioate amidohydrolase (ADPDA)
   N6 Acetyl LL 2 6 diaminopimelate + H2O <-> LL-2,6-Diaminoheptanedioate + Acetate  (cytosol)
   Genes: dapI

4. Histidinol phosphate transaminase (HSTPTr), EC 2.6.1.9
   L-Glutamate + 3-(Imidazol-4-yl)-2-oxopropyl phosphate <-> 2-Oxoglutarate + H+ + L-Histidinol phosphate  (cytosol)
   Genes: hisH or hisC

5. Imidazole glycerol 3 phosphate synthase (IG3PS_1), EC 4.1.3.-, 2.4.2.-
   L-Glutamine + 5-[(5-phospho-1-deoxyribulos-1-ylamino)methylideneamino]-1-(5-phosphoribosyl)imidazole-4-carboxamide -> 5-Amino-1-(5-Phospho-D-ribosyl)imidazole-4-carboxamide + D-erythro-1-(Imidazol-4-yl)glycerol 3-phosphate + L-Glutamate + 2 H+  (cytosol)
   Genes: hisF

6. Imidazoleglycerol phosphate dehydratase (IGPDH_1), EC 4.2.1.19
   D-erythro-1-(Imidazol-4-yl)glycerol 3-phosphate + H+ -> H2O + 3-(Imidazol-4-yl)-2-oxopropyl phosphate  (cytosol)
   Genes: hisB

7. Ornithine transacetylase (ORNTAC_1), EC 2.3.1.35
   N2-Acetyl-L-ornithine + L-Glutamate <-> N-Acetyl-L-glutamate + L Ornithine  (cytosol)
   Genes: argJ

8. Ornithine carbamoyltransferase (OCBT_1), EC 2.1.3.3
   Carbamoyl phosphate + L Ornithine <-> L-Citrulline + H+ + Phosphate  (cytosol)
   Genes: argF

9. Phosphoribosyl AMP cyclohydrolase (PRAMPC_1), EC 3.5.4.19
   H2O + H+ + 1-(5-Phosphoribosyl)-AMP -> 1-(5-Phosphoribosyl)-5-[(5-phosphoribosylamino)methylideneamino]imidazole-4-carboxamide  (cytosol)
   Genes: hisIE

Genes: dapH, dapX, dapI, hisH, hisC, hisF, hisB, argJ, argF, hisIE